TRUNC_100 (petemeng/metagenomics-best-practices): L-glutamate biosynthesis I
Organism: an organism or community that the file does not name
5 reactions and 4 genes.

reaction | equation | compartment | EC | gene rule | PMID
L-Glutamine amidohydrolase | H2O + L-Glutamine -> NH3 + L-Glutamate | cytosol | 3.5.1.38, 3.5.1.2 | TRUNC_100__k141_21507_65 | -
L-Glutamate:NADP+ oxidoreductase (deaminating) | H2O + NADP + L-Glutamate <-> H+ + NH3 + NADPH + 2-Oxoglutarate | cytosol | 1.4.1.4 | TRUNC_100__k141_13204_32 or TRUNC_100__k141_52675_30 | -
L-Asparagine amidohydrolase | H2O + L-Asparagine -> NH3 + L-Aspartate | cytosol | 3.5.1.38, 3.5.1.2 | TRUNC_100__k141_21507_65 | -
L-Aspartate ammonia-lyase | L-Aspartate -> NH3 + Fumarate | cytosol | 3.5.1.38, 3.5.1.2 | TRUNC_100__k141_21507_65 or TRUNC_100__k141_22112_12 | -
D-Glutamine amidohydrolase | H2O + D-Glutamine -> NH3 + D-Glutamate | cytosol | 3.5.1.38, 3.5.1.2 | TRUNC_100__k141_21507_65 | -

Genes: TRUNC_100__k141_13204_32, TRUNC_100__k141_52675_30, TRUNC_100__k141_21507_65, TRUNC_100__k141_22112_12